A KEGG organism pathway
Organism: Bifidobacterium longum subsp. infantis ATCC 15697 (Tokyo) (Prokaryotes > Bacteria > Actinomycetota > Bifidobacterium)
Genes are placed on KEGG's reference pathway by orthology. The organism may not use every step.

[Genes]
* BLIJ_1813: 30S ribosomal protein S1 [K02945]
* BLIJ_1080: 30S ribosomal protein S2 [K02967]
* BLIJ_2304: 30S ribosomal protein S3 [K02982]
* BLIJ_1667: 30S ribosomal protein S4 [K02986]
* BLIJ_2293: 30S ribosomal protein S5 [K02988]
* BLIJ_0240: 30S ribosomal protein S6 [K02990]
* BLIJ_1995: 30S ribosomal protein S7 [K02992]
* BLIJ_2296: 30S ribosomal protein S8 [K02994]
* BLIJ_2316: 30S ribosomal protein S9 [K02996]
* BLIJ_2311: 30S ribosomal protein S10 [K02946]
* BLIJ_2285: 30S ribosomal protein S11 [K02948]
* BLIJ_1996: 30S ribosomal protein S12 [K02950]
* BLIJ_2286: 30S ribosomal protein S13 [K02952]
* BLIJ_2297: 30S ribosomal protein S14 [K02954]
* BLIJ_2040: 30S ribosomal protein S14 [K02954]
* BLIJ_2343: 30S ribosomal protein S15 [K02956]
* BLIJ_0390: 30S ribosomal protein S16 [K02959]
* BLIJ_2301: 30S ribosomal protein S17 [K02961]
* BLIJ_0242: 30S ribosomal protein S18 [K02963]
* BLIJ_2306: 30S ribosomal protein S19 [K02965]
* BLIJ_1538: 30S ribosomal protein S20 [K02968]
* BLIJ_2367: 50S ribosomal protein L1 [K02863]
* BLIJ_2307: 50S ribosomal protein L2 [K02886]
* BLIJ_2310: 50S ribosomal protein L3 [K02906]
* BLIJ_2309: 50S ribosomal protein L4 [K02926]
* BLIJ_2298: 50S ribosomal protein L5 [K02931]
* BLIJ_2295: 50S ribosomal protein L6 [K02933]
* BLIJ_2338: 50S ribosomal protein L7/L12 [K02935]
* BLIJ_0243: 50S ribosomal protein L9 [K02939]
* BLIJ_2339: 50S ribosomal protein L10 [K02864]
* BLIJ_2368: 50S ribosomal protein L11 [K02867]
* BLIJ_2317: 50S ribosomal protein L13 [K02871]
* BLIJ_2300: 50S ribosomal protein L14 [K02874]
* BLIJ_2291: 50S ribosomal protein L15 [K02876]
* BLIJ_2303: 50S ribosomal protein L16 [K02878]
* BLIJ_2283: 50S ribosomal protein L17 [K02879]
* BLIJ_2294: 50S ribosomal protein L18 [K02881]
* BLIJ_0430: 50S ribosomal protein L19 [K02884]
* BLIJ_0921: 50S ribosomal protein L20 [K02887]
* BLIJ_2375: 50S ribosomal protein L21 [K02888]
* BLIJ_2305: 50S ribosomal protein L22 [K02890]
* BLIJ_2308: 50S ribosomal protein L23 [K02892]
* BLIJ_2299: 50S ribosomal protein L24 [K02895]
* BLIJ_1630: 50S ribosomal protein L25 [K02897]
* BLIJ_2374: 50S ribosomal protein L27 [K02899]
* BLIJ_0345: 50S ribosomal protein L28 [K02902]
* BLIJ_2038: 50S ribosomal protein L28 [K02902]
* BLIJ_2302: 50S ribosomal protein L29 [K02904]
* BLIJ_2292: 50S ribosomal protein L30 [K02907]
* BLIJ_0578: 50S ribosomal protein L31 [K02909]
* BLIJ_2041: 50S ribosomal protein L31 [K02909]
* BLIJ_2043: putative 50S ribosomal protein L32 [K02911]
* BLIJ_2327: 50S ribosomal protein L33 [K02913]
* BLIJ_2039: 50S ribosomal protein L33 [K02913]
* BLIJ_2570: 50S ribosomal protein L34 [K02914]
* BLIJ_0920: 50S ribosomal protein L35 [K02916]
* BLIJ_2287: 50S ribosomal protein L36 [K02919]
* BLIJ_2042: 50S ribosomal protein L36 [K02919]
* BLIJ_16SrRNA01: 16S ribosomal RNA [K01977]
* BLIJ_16SrRNA03: 16S ribosomal RNA [K01977]
* BLIJ_16SrRNA02: 16S ribosomal RNA [K01977]
* BLIJ_16SrRNA04: 16S ribosomal RNA [K01977]
* BLIJ_23SrRNA01: 23S ribosomal RNA [K01980]
* BLIJ_23SrRNA02: 23S ribosomal RNA [K01980]
* BLIJ_23SrRNA03: 23S ribosomal RNA [K01980]
* BLIJ_23SrRNA04: 23S ribosomal RNA [K01980]
* BLIJ_5SrRNA03: 5S ribosomal RNA [K01985]
* BLIJ_5SrRNA04: 5S ribosomal RNA [K01985]
* BLIJ_5SrRNA02: 5S ribosomal RNA [K01985]
* BLIJ_5SrRNA01: 5S ribosomal RNA [K01985]

This pathway is Ribosome - Bifidobacterium longum subsp. infantis ATCC 15697 (Tokyo).
KEGG pathway blon03010
Class: Genetic Information Processing > Translation
